HOP62 (SysBioChalmers/EnzymeConstrained_humanModels): Biotin metabolism
Organism: Homo sapiens
14 reactions and 4 genes.

1. HMR_7662, EC 3.5.1.12
   biocytin + H2O => biotin + lysine  (nucleus)
   Genes: BTD

2. HMR_7663, EC 3.5.1.12
   biocytin + H2O => biotin + lysine  (extracellular)
   Genes: BTD

3. HMR_7661, EC 3.5.1.12
   biocytin + H2O => biotin + lysine  (cytosol)
   Genes: BTD

4. HMR_7668, EC 6.3.4.9, 6.3.4.10, 6.3.4.11, 6.3.4.15
   ATP + biotin + H+ => biotinyl-5-AMP + PPi  (cytosol)
   Genes: HLCS

5. HMR_7670, EC 6.3.4.9, 6.3.4.10, 6.3.4.11, 6.3.4.15
   apoC-lys + biotinyl-5-AMP => AMP + apoC-lys_btn + H+  (cytosol)
   Genes: HLCS

6. HMR_7671, EC 3.4.-.-
   apoC-lys_btn + H2O => m00185c + biocytin  (cytosol)

7. HMR_7669
   m00185c + lysine => apoC-lys + H+ + H2O  (cytosol)

8. HMR_7672, EC 6.3.4.14
   apoC-lys_btn + ATP + HCO3- => ADP + carboxybiotin-carboxyl-carrier + H+ + Pi  (cytosol)
   Genes: ACACB or ACACA

9. HMR_7673, EC 6.4.1.2
   acetyl-CoA + carboxybiotin-carboxyl-carrier => apoC-lys_btn + malonyl-CoA  (cytosol)
   Genes: ACACB or ACACA

10. Apocarboxylase Formation, Mitochondrial
   lysine + m00185m => H+ + H2O + apoC-lys  (mitochondria)

11. Holocarboxylase Synthestase (Biotin Protein Ligase), Mitochondrial, EC 3.5.1.12
   apoC-lys + biotinyl-5-AMP => AMP + H+ + apoC-lys_btn  (mitochondria)
   Genes: HLCS

12. Proteolysis of ApoC-Lys-Biotin, Mitochondrial
   H2O + apoC-lys_btn => m00185m + biocytin  (mitochondria)

13. Biotinidase (Biotin), Mitochondrial, EC 3.5.1.12
   H2O + biocytin => lysine + biotin  (mitochondria)
   Genes: BTD
   Evidence: PMID 12459313, 15059618

14. Biotin-[Acetyl Coenzyme A-Carboxylase] Ligase, Mitochondrial, EC 6.3.4.15
   ATP + H+ + biotin => PPi + biotinyl-5-AMP  (mitochondria)
   Genes: HLCS
   Evidence: PMID 12459313, 7842009

Genes: BTD, HLCS, ACACB, ACACA